Path2Models BMID000000140456: Galactose metabolism
Organism: Streptococcus pneumoniae (strain JJA)
32 reactions and 42 genes.
The model assigns no subsystems; reactions are grouped by the KEGG pathway of their KEGG reaction, so a group may be only a fragment of its pathway. Arrows are two-way because the pipeline did not curate directions.

1. alpha-D-Glucose 1-phosphate 1,6-phosphomutase (MNXR34277_i), EC 5.4.2.10, 5.4.2.2, 5.4.2.5, 5.4.2.6, 5.4.2.8
   alpha-D-glucose 6-phosphate(2-) <=> alpha-D-glucose 1-phosphate(2-)  (intracellular)
   Genes: SPJ_1399 or MetaCyc_GI12_1372_MONOMER
   KEGG R00959

2. UTP:alpha-D-glucose-1-phosphate uridylyltransferase (MNXR37123_i), EC 2.7.7.9
   H(+) + diphosphate(3-) + UDP-D-glucose(2-) <=> H(+) + UTP (3-) + alpha-D-glucose 1-phosphate(2-)  (intracellular)
   Genes: SPJ_2113 or MetaCyc_GI12_2078_MONOMER
   KEGG R00289

3. UDP-glucose:alpha-D-galactose-1-phosphate uridylyltransferase (MNXR56013_i), EC 2.7.7.12
   alpha-D-galactose 1-phosphate(2-) + UDP-D-glucose(2-) <=> alpha-D-glucose 1-phosphate(2-) + UDP-alpha-D-galactose  (intracellular)
   Genes: SPJ_1736 or SPJ_1757 or MetaCyc_GI12_1725_MONOMER
   KEGG R00955

4. UDP-glucose 4-epimerase (MNXR55998_i), EC 5.1.3.2
   UDP-D-glucose(2-) <=> UDP-alpha-D-galactose  (intracellular)
   Genes: SPJ_1513 or SPJ_1735 or MetaCyc_GI12_1483_MONOMER or MetaCyc_GI12_1704_MONOMER
   KEGG R00291

5. UTP:alpha-D-galactose-1-phosphate uridylyltransferase (MNXR55540_i), EC 2.7.7.10
   H(+) + diphosphate(3-) + UDP-alpha-D-galactose <=> H(+) + UTP (3-) + alpha-D-galactose 1-phosphate(2-)  (intracellular)
   Genes: SPJ_1736 or SPJ_1757 or MetaCyc_GI12_1705_MONOMER or MetaCyc_GI12_1725_MONOMER
   KEGG R00502

6. ATP:D-galactose 1-phosphotransferase (MNXR32659_i), EC 2.7.1.6
   H(+) + alpha-D-galactose 1-phosphate(2-) + ADP <=> ATP + D-galactopyranose  (intracellular)
   Genes: SPJ_1758
   KEGG R01092

7. R03634 (MNXR35877_i), EC 3.2.1.22
   raffinose + D-galactopyranose <=> stachyose + H2O  (intracellular)
   Genes: SPJ_1807
   KEGG R03634, R06152

8. Stachyose fructohydrolase (MNXR59507_i), EC 3.2.1.26
   stachyose + H2O <=> beta-D-fructofuranose + manninotriose  (intracellular)
   Genes: SPJ_1619 or SPJ_1693
   KEGG R03635, R06101

9. R05549 (MNXR59878_i), EC 3.2.1.22
   melibiose + D-galactopyranose <=> manninotriose + H2O  (intracellular)
   Genes: SPJ_1807
   KEGG R05549, R06096

10. Raffinose fructohydrolase (MNXR55876_i), EC 3.2.1.26
   H2O + raffinose <=> melibiose + beta-D-fructofuranose  (intracellular)
   Genes: SPJ_1619 or SPJ_1693
   KEGG R02410, R06100

11. melibiose galactohydrolase (MNXR31035_i), EC 3.2.1.20, 3.2.1.22
   melibiose + H2O <=> D-glucopyranose + D-galactopyranose  (intracellular)
   Genes: SPJ_1807
   KEGG R01101, R06091

12. Raffinose galactohydrolase (MNXR32322_i), EC 3.2.1.22
   H2O + raffinose <=> sucrose + D-galactopyranose  (intracellular)
   Genes: SPJ_1807
   KEGG R01103, R06070

13. Galactosylglycerol galactohydrolase (MNXR31560_i), EC 3.2.1.22
   H2O + 3-beta-D-galactosyl-sn-glycerol <=> alditol + D-galactopyranose  (intracellular)
   Genes: SPJ_1807
   KEGG R01104

14. Epimelibiose galactohydrolase (MNXR31168_i), EC 3.2.1.22
   H2O + Epimelibiose <=> D-mannopyranose + D-galactopyranose  (intracellular)
   Genes: SPJ_1807
   KEGG R01329, R06142

15. Melibiitol galactohydrolase (MNXR55703_i), EC 3.2.1.22
   H2O + 1-O-β-D-glucopyranosyl-D-mannitol <=> D-glucitol + D-galactopyranose  (intracellular)
   Genes: SPJ_1807
   KEGG R02926

16. 3-O-alpha-D-Galactosyl-1D-myo-inositol galactohydrolase (MNXR31508_i), EC 3.2.1.22
   H2O + alpha-D-galactosyl-(1->3)-1D-myo-inositol <=> myo-inositol + D-galactopyranose  (intracellular)
   Genes: SPJ_1807
   KEGG R01194, R06093

17. Lactose galactohydrolase (MNXR35625_i), EC 3.2.1.108, 3.2.1.23
   H2O + lactose <=> D-galactopyranose + alpha-D-glucose  (intracellular)
   Genes: SPJ_0596
   KEGG R01678, R06098

18. ATP:alpha-D-glucose 6-phosphotransferase (MNXR14890_i), EC 2.7.1.1, 2.7.1.2
   H(+) + alpha-D-glucose 6-phosphate(2-) + ADP <=> ATP + alpha-D-glucose  (intracellular)
   Genes: SPJ_0619
   KEGG R01786

19. alpha-D-Glucose 6-phosphate phosphohydrolase (MNXR14892_i), EC 3.1.3.9
   H2O + alpha-D-glucose 6-phosphate(2-) <=> phosphate + alpha-D-glucose  (intracellular)
   Genes: SPJ_0619
   KEGG R01788

20. Galactan galactohydrolase (MNXR59222_i), EC 3.2.1.23
   H2O + galactan <=> galactan + D-galactopyranose  (intracellular)
   Genes: SPJ_0090 or SPJ_0596
   KEGG R01105, R06202

21. UTP:D-Tagatose 6-phosphate 1-phosphotransferase (MNXR59464_i), EC 2.7.1.11
   2 H(+) + D-tagatose 1,6-bisphosphate + UDP <=> UTP (3-) + D-tagatofuranose 6-phosphate(2-)  (intracellular)
   Genes: SPJ_0837 or SPJ_1107
   KEGG R03238

22. ATP:D-tagatose-6-phosphate 1-phosphotransferase (MNXR4173_i), EC 2.7.1.11, 2.7.1.144, 2.7.1.145, 2.7.1.56
   H(+) + D-tagatose 1,6-bisphosphate + ADP <=> ATP + D-tagatofuranose 6-phosphate(2-)  (intracellular)
   Genes: SPJ_1107 or SPJ_0837 or MetaCyc_GI12_1085_MONOMER
   KEGG R03236

23. CTP:D-Tagatose 6-phosphate 1-phosphotransferase (MNXR59463_i), EC 2.7.1.11
   2 H(+) + D-tagatose 1,6-bisphosphate + CDP <=> CTP(3-) + D-tagatofuranose 6-phosphate(2-)  (intracellular)
   Genes: SPJ_0837 or SPJ_1107
   KEGG R03237

24. ITP:D-Tagatose 6-phosphate 1-phosphotransferase (MNXR59465_i), EC 2.7.1.11
   2 H(+) + D-tagatose 1,6-bisphosphate + IDP <=> ITP(3-) + D-tagatofuranose 6-phosphate(2-)  (intracellular)
   Genes: SPJ_0837 or SPJ_1107
   KEGG R03239

25. D-Galactose 6-phosphate ketol-isomerase (MNXR55526_i), EC 5.3.1.26
   D-tagatofuranose 6-phosphate(2-) <=> D-galactose 6-phosphate  (intracellular)
   Genes: SPJ_1108 or SPJ_1109 or MetaCyc_GI12_1086_MONOMER or MetaCyc_GI12_1087_MONOMER
   KEGG R03240

26. Lactose 6-phosphate 6-phosphogalactohydrolase (MNXR59466_i), EC 3.2.1.85
   H2O + lactose 6-phosphate <=> beta-D-glucose + D-galactose 6-phosphate  (intracellular)
   Genes: SPJ_1102 or MetaCyc_GI12_1080_MONOMER
   KEGG R03256, R06110

27. Protein-N(pai)-phosphohistidine:sugar N(pai)-phosphotransferase (MNXR16200_i), EC 2.7.1.69
   2 H(+) + galactitol 1-phosphate + Protein histidine <=> galactitol + Protein N(pi)-phospho-L-histidine  (intracellular)
   Genes: SPJ_0593 or SPJ_0594 or SPJ_0595 or SPJ_1114 or SPJ_1115
   KEGG R05570

28. Protein-N(pai)-phosphohistidine:sugar N(pai)-phosphotransferase (MNXR15663_i), EC 2.7.1.69
   2 H(+) + lactose 6-phosphate + Protein histidine <=> lactose + Protein N(pi)-phospho-L-histidine  (intracellular)
   Genes: SPJ_1103 or SPJ_1104
   KEGG R04393, R06237

29. Protein-N(pai)-phosphohistidine:N-Acetyl-D-galactosamine N(pai)-phosphotransferase (MNXR60756_i), EC 2.7.1.69
   2 H(+) + Protein histidine + N-acetyl-D-galactosamine 6-phosphate <=> N-acetyl-D-galactosamine + Protein N(pi)-phospho-L-histidine  (intracellular)
   Genes: SPJ_0316 or SPJ_0318 or SPJ_0319 or SPJ_0320
   KEGG R08366

30. Protein-N(pai)-phosphohistidine:D-Galactosamine N(pai)-phosphotransferase (MNXR60757_i), EC 2.7.1.69
   2 H(+) + D-galactosamine 6-phosphate + Protein histidine <=> Protein N(pi)-phospho-L-histidine + D-Chondrosamine  (intracellular)
   Genes: SPJ_0316
   KEGG R08367

31. D-tagatose 1,6-bisphosphate D-glyceraldehyde-3-phosphate-lyase (glycerone-phosphate-forming) (MNXR5031_i), EC 4.1.2.40
   D-tagatose 1,6-bisphosphate <=> D-glyceraldehyde 3-phosphate + glycerone phosphate  (intracellular)
   Genes: SPJ_1106 or MetaCyc_GI12_1084_MONOMER
   KEGG R01069

32. N-acetyl-D-galactosamine 6-phosphate amidohydrolase (MNXR59797_i), EC 3.5.1.25
   H2O + N-acetyl-D-galactosamine 6-phosphate <=> acetate + D-galactosamine 6-phosphate  (intracellular)
   Genes: MetaCyc_GI12_2027_MONOMER
   KEGG R05168